1D-myo-inositol hexakisphosphate biosynthesis IV (Dictyostelium) in Serinicoccus marinus
Subsystem of Serinicoccus-marinus (paromita98/RECONSTRUCTION-OF-GENOME-SCALE-METABOLIC-MODEL), a genome-scale metabolic model of Serinicoccus marinus. It holds 4 reactions.

1. 1D-myo-inositol-3-phosphate lyase (isomerizing) (rxn05072_c0), EC 5.5.1.4
   D-glucose-6-phosphate <-> Inositol 3-phosphate  (cytosol)
   KEGG R07324; MetaNetX MNXR101575

2. 1D-myo-inositol-3-phosphate lyase (isomerizing) (rxn15668_c0), EC 5.5.1.4
   6-O-phosphonato-alpha-D-glucopyranose <-> Inositol 3-phosphate  (cytosol)

3. 1D-myo-inositol-3-phosphate lyase (isomerizing) (rxn15669_c0), EC 5.5.1.4
   beta-D-Glucose 6-phosphate <-> Inositol 3-phosphate  (cytosol)

4. myo-Inositol Synthesis (rxn33927_c0), EC 5.5.1.4
   H2O + D-glucose-6-phosphate -> Phosphate + L-Inositol  (cytosol)